Propanoate metabolism in Escherichia coli 180200
Subsystem of AGORA2 Escherichia coli 180200, a genome-scale metabolic model of Escherichia coli 180200, version 2.01. It holds 17 reactions and 33 genes.

1. 2-Hydroxybutyrate:NAD+ Oxidoreductase (2HBO), EC 1.1.1.27
   2-Hydroxybutyrate + NAD+ <-> 2-Oxobutanoate + H+ + NADH  (cytosol)
   Genes: EC180200_RS21375
   Rhea 36374; KEGG R01000; MetaNetX MNXR94796

2. 2-Oxobutanoate formate lyase (OBTFL), EC 2.3.1.54
   2-Oxobutanoate + CoA -> Formate + Propanoyl-CoA  (cytosol)
   Genes: (EC180200_RS06190 or EC180200_RS23320 or EC180200_RS18840) or EC180200_RS18840
   MetaNetX MNXR3938

3. 2-Methylcitrate Synthase (MCITS), EC 2.3.3.5
   H2O + Oxaloacetate + Propanoyl-CoA -> 2-methylcitrate(3-) + CoA + H+  (cytosol)
   Genes: (WP_001387255.1 or EC180200_RS03520) or EC180200_RS23580
   Rhea 23783; KEGG R00931; MetaNetX MNXR101417

4. 2-methylcitrate dehydratase (MCITD), EC 4.2.1.79
   2-methylcitrate(3-) -> (Z)-but-2-ene-1,2,3-tricarboxylate + H2O  (cytosol)
   Genes: EC180200_RS03525 or WP_001275861.1
   MetaNetX MNXR33677

5. 2-methylisocitrate dehydratase (MICITD), EC 4.2.1.99
   (Z)-but-2-ene-1,2,3-tricarboxylate + H2O -> (2S,3R)-3-hydroxybutane-1,2,3-tricarboxylate  (cytosol)

6. methylisocitrate lyase (MCITL2), EC 4.1.3.30
   (2S,3R)-3-hydroxybutane-1,2,3-tricarboxylate <-> Pyruvate + Succinate  (cytosol)
   Genes: EC180200_RS03515 or WP_000052146.1
   MetaNetX MNXR3442

7. Malonyl CoA pyruvate carboxytransferase (MALCOAPYRCT)
   Malonyl-CoA + Pyruvate <-> Acetyl-CoA + Oxaloacetate  (cytosol)
   Genes: EC180200_RS24855
   MetaNetX MNXR14578

8. S 2 Methyl 3 oxopropanoyl CoA pyruvate carboxyltransferase (PYRCT)
   (S)-methylmalonyl-CoA(5-) + Pyruvate <-> Oxaloacetate + Propanoyl-CoA  (cytosol)
   Genes: EC180200_RS24855
   MetaNetX MNXR84576

9. Propanoyl-CoA:acetyl-CoA C-acyltransferase (PPCOACAT)
   choloyl-CoA(4-) + Propanoyl-CoA <-> 3alpha,7alpha,12alpha-trihydroxy-24-oxo-5beta-cholestan-26-oyl-CoA(4-) + CoA  (cytosol)
   Genes: WP_001361018.1 or EC180200_RS03595

10. Phosphate acetyltransferase (PTA2), EC 2.3.1.8
   phosphate + Propanoyl-CoA -> CoA + Propanoyl phosphate  (cytosol)
   Genes: WP_000086722.1 or EC180200_RS14110
   MetaNetX MNXR4501

11. Propionate kinase (PPAKr), EC 2.7.2.1
   ADP + Propanoyl phosphate <-> ATP + Propionate  (cytosol)
   Genes: (EC180200_RS18845 or EC180200_RS14105 or WP_001390444.1) or (EC180200_RS18845 or WP_001356028.1) or (EC180200_RS18845 or WP_001356028.1)
   MetaNetX MNXR4375

12. Acetate Coenzyme A Ligase (ADP-Forming) (ACCOAL), EC 6.2.1.13
   ATP + CoA + Propionate -> ADP + phosphate + Propanoyl-CoA  (cytosol)
   Genes: (WP_000078239.1 or EC180200_RS23895) and (EC180200_RS03530 or WP_000010276.1)
   MetaNetX MNXR95221

13. Acetyl Coenzyme A Synthase (Propionate) (ACS2), EC 6.2.1.17
   ATP + CoA + Propionate -> AMP + Propanoyl-CoA + Diphosphate  (cytosol)
   Genes: WP_000010276.1 or EC180200_RS03530
   MetaNetX MNXR95222

14. 3-Hydroxypropionate Dehydrogenase (3HPPD), EC 1.1.1.59
   3-hydroxypropionate + NAD+ <-> H+ + 3-oxopropanoate + NADH  (cytosol)
   Genes: EC180200_RS10100
   MetaNetX MNXR161

15. 3-Oxopropanoate:NADP+ oxidoreductase (decarboxylating, CoA-acetylating) (MMSAD5)
   CoA + 3-oxopropanoate + NADP+ <-> H+ + Malonyl-CoA + NADPH  (cytosol)
   Genes: WP_001289162.1 or WP_000799956.1 or EC180200_RS20260
   MetaNetX MNXR8994

16. Acetoacetyl Coenzyme A:Acetate Coa-Transferase (AACOAT), EC 6.2.1.16
   Acetoacetate + ATP + CoA -> Acetoacetyl-CoA + AMP + Diphosphate  (cytosol)
   Genes: (EC180200_RS18105 or WP_001295492.1 or EC180200_RS11665) and unknown gene
   Rhea 16120; KEGG R01357; MetaNetX MNXR95136

17. Methylmalonyl-CoA mutase (MMM2r), EC 5.4.99.2
   Succinyl-CoA <-> (R)-methylmalonyl-CoA(5-)  (cytosol)
   Genes: EC180200_RS17245 or WP_000064241.1
   MetaNetX MNXR3604